bisabolene biosynthesis (engineered) in an organism or community that the file does not name
Subsystem of Leptolyngbya_sp.O-77 (paromita98/RECONSTRUCTION-OF-GENOME-SCALE-METABOLIC-MODEL), a genome-scale metabolic model of an organism or community that the file does not name. It holds 4 reactions and 2 genes.

1. Isopentenyl-diphosphate delta3-delta2-isomerase (rxn00830_c0), EC 5.3.3.2
   Isopentenyldiphosphate <=> DMAPP  (cytosol)
   Genes: NZ_AP017367_1_1048203_1049228

2. Dimethylallyl-diphosphate:isopentenyl-diphosphate (rxn01213_c0), EC 2.5.1.1
   Isopentenyldiphosphate + DMAPP <=> PPi + H+ + Geranyldiphosphate  (cytosol)
   Genes: NZ_AP017367_1_1612841_1613728

3. Geranyl-diphosphate:isopentenyl-diphosphate geranyltrans-transferase (rxn01466_c0), EC 2.5.1.10
   Isopentenyldiphosphate + Geranyldiphosphate => PPi + H+ + Farnesyldiphosphate  (cytosol)
   Genes: NZ_AP017367_1_1612841_1613728

4. Isopentenyl phosphate isomerase (rxn13773_c0), EC 5.3.3.2
   Isopentenyl phosphate <=> DMAP  (cytosol)
   Genes: NZ_AP017367_1_1048203_1049228

Genes: NZ_AP017367_1_1048203_1049228, NZ_AP017367_1_1612841_1613728